A KEGG organism pathway
Organism: Pantoea sp. PSNIH2 (Prokaryotes > Bacteria > Enterobacteria > Pantoea) (part 2 of 2)
Genes are placed on KEGG's reference pathway by orthology. The organism may not use every step.

## Reaction sequence 9
8) 5-Methoxy-2-methyl-3-(all-trans-polyprenyl)benzene-1,4-diol => 3-Demethylubiquinol. 5-Methoxy-2-methyl-3-(all-trans-polyprenyl)benzene-1,4-diol + Prephenate + Acceptor <=> 3-Demethylubiquinol + Phenylpyruvate + CO2 + Reduced acceptor (R13441, EC 1.97.1.15). Catalysed by 2-(all-trans-polyprenyl)phenol 6-hydroxylase (prephenate) UbiU: PSNIH2_15785; 2-(all-trans-polyprenyl)phenol 6-hydroxylase (prephenate) UbiV: PSNIH2_15790.
9) 3-Demethylubiquinol => Ubiquinol. Reaction R12657 (PSNIH2_04440), as in step 9 of reaction sequence 5.

## Reaction sequence 10
1) L-Aspartate => Iminoaspartate. L-Aspartate + Oxygen <=> Iminoaspartate + Hydrogen peroxide (R00481, EC 1.4.3.16). Catalysed by L-aspartate oxidase: PSNIH2_02995. Alternatively: L-Aspartate + NAD+ <=> Iminoaspartate + NADH + H+ (R07410, EC 1.4.1.21). Catalysed by aspartate dehydrogenase: PSNIH2_01795. Alternatively: L-Aspartate + NADP+ <=> Iminoaspartate + NADPH + H+ (R07407, EC 1.4.1.21). Catalysed by aspartate dehydrogenase: PSNIH2_01795.
2) Iminoaspartate => Quinolinate. Quinolinate + 2 H2O + Orthophosphate <=> Iminoaspartate + Glycerone phosphate (R04292, EC 2.5.1.72). Catalysed by quinolinate synthase: PSNIH2_11900.
3) Quinolinate => Nicotinate D-ribonucleotide. Nicotinate D-ribonucleotide + Diphosphate + CO2 <=> Quinolinate + 5-Phospho-alpha-D-ribose 1-diphosphate (R03348, EC 2.4.2.19). Catalysed by nicotinate-nucleotide pyrophosphorylase (carboxylating): PSNIH2_14350.
4) Nicotinate D-ribonucleotide => Deamino-NAD+. ATP + Nicotinate D-ribonucleotide <=> Diphosphate + Deamino-NAD+ (R03005, EC 2.7.7.18). Catalysed by nicotinate-nucleotide adenylyltransferase: PSNIH2_12275.
5) Deamino-NAD+ => NAD+. ATP + Deamino-NAD+ + Ammonia <=> AMP + Diphosphate + NAD+ (R00189, EC 6.3.1.5). Catalysed by NAD+ synthase: nadE (PSNIH2_09010).

## Reaction sequence 11
1) D-Erythrose 4-phosphate <=> 4-Phospho-D-erythronate. D-Erythrose 4-phosphate + NAD+ + H2O <=> 4-Phospho-D-erythronate + NADH + H+ (R01825, EC 1.2.1.72). Catalysed by D-erythrose 4-phosphate dehydrogenase: gapA (PSNIH2_01825).
2) 4-Phospho-D-erythronate <=> 2-Oxo-3-hydroxy-4-phosphobutanoate. 4-Phospho-D-erythronate + NAD+ <=> 2-Oxo-3-hydroxy-4-phosphobutanoate + NADH + H+ (R04210, EC 1.1.1.290). Catalysed by erythronate-4-phosphate dehydrogenase: PSNIH2_04105.
3) 2-Oxo-3-hydroxy-4-phosphobutanoate <=> O-Phospho-4-hydroxy-L-threonine. O-Phospho-4-hydroxy-L-threonine + 2-Oxoglutarate <=> 2-Oxo-3-hydroxy-4-phosphobutanoate + L-Glutamate (R05085, EC 2.6.1.52). Catalysed by phosphoserine aminotransferase: PSNIH2_11040.
4) O-Phospho-4-hydroxy-L-threonine => 2-Amino-3-oxo-4-phosphonooxybutyrate. O-Phospho-4-hydroxy-L-threonine + NAD+ <=> 2-Amino-3-oxo-4-phosphonooxybutyrate + NADH + H+ (R05681, EC 1.1.1.262). Catalysed by 4-hydroxythreonine-4-phosphate dehydrogenase: pdxA (PSNIH2_14600).
5) 2-Amino-3-oxo-4-phosphonooxybutyrate => 3-Amino-2-oxopropyl phosphate. 2-Amino-3-oxo-4-phosphonooxybutyrate <=> 3-Amino-2-oxopropyl phosphate + CO2 (R07406, EC 1.1.1.262). Catalysed by 4-hydroxythreonine-4-phosphate dehydrogenase: pdxA.
6) 3-Amino-2-oxopropyl phosphate => Pyridoxine phosphate. 3-Amino-2-oxopropyl phosphate + 1-Deoxy-D-xylulose 5-phosphate <=> Pyridoxine phosphate + Orthophosphate + 2 H2O (R05838, EC 2.6.99.2). Catalysed by pyridoxine 5-phosphate synthase: PSNIH2_03045.
7) Pyridoxine phosphate => Pyridoxal phosphate. Pyridoxine phosphate + Oxygen <=> Hydrogen peroxide + Pyridoxal phosphate (R00278, EC 1.4.3.5). Catalysed by pyridoxamine 5'-phosphate oxidase: PSNIH2_08640.

## Reaction sequence 12
1) L-Glutamine => Carbamoyl phosphate. 2 ATP + L-Glutamine + HCO3- + H2O <=> 2 ADP + Orthophosphate + L-Glutamate + Carbamoyl phosphate (R00575, EC 6.3.5.5). Catalysed by carbamoyl-phosphate synthase large subunit: carB (PSNIH2_14650); carbamoyl-phosphate synthase small subunit: PSNIH2_14655.
2) Carbamoyl phosphate => N-Carbamoyl-L-aspartate. Carbamoyl phosphate + L-Aspartate <=> Orthophosphate + N-Carbamoyl-L-aspartate (R01397, EC 2.1.3.2). Catalysed by aspartate carbamoyltransferase catalytic subunit: PSNIH2_15695; aspartate carbamoyltransferase regulatory subunit: PSNIH2_15700.
3) N-Carbamoyl-L-aspartate => (S)-Dihydroorotate. (S)-Dihydroorotate + H2O <=> N-Carbamoyl-L-aspartate (R01993, EC 3.5.2.3). Catalysed by dihydroorotase: PSNIH2_00740, PSNIH2_10415.
4) (S)-Dihydroorotate => Orotate. (S)-Dihydroorotate + Quinone <=> Orotate + Hydroquinone (R01868, EC 1.3.5.2). Catalysed by dihydroorotate dehydrogenase: PSNIH2_10895.
5) Orotate + 5-Phospho-alpha-D-ribose 1-diphosphate => Orotidine 5'-phosphate. Orotidine 5'-phosphate + Diphosphate <=> Orotate + 5-Phospho-alpha-D-ribose 1-diphosphate (R01870, EC 2.4.2.10). Catalysed by orotate phosphoribosyltransferase: pyrE (PSNIH2_17125).
6) Orotidine 5'-phosphate => UMP. Orotidine 5'-phosphate <=> UMP + CO2 (R00965, EC 4.1.1.23). Catalysed by orotidine-5'-phosphate decarboxylase: PSNIH2_07610.

## Reaction sequence 13
1) UMP <=> UDP. ATP + UMP <=> ADP + UDP (R00158, EC 2.7.4.22). Catalysed by uridylate kinase: PSNIH2_14015.
2) UDP <=> UTP. ATP + UDP <=> ADP + UTP (R00156, EC 2.7.4.6). Catalysed by nucleoside-diphosphate kinase: PSNIH2_03215.
3) UTP => CTP. ATP + UTP + Ammonia <=> ADP + Orthophosphate + CTP (R00571, EC 6.3.4.2). Catalysed by CTP synthase: pyrG (PSNIH2_02365). Alternatively: ATP + UTP + L-Glutamine + H2O <=> ADP + Orthophosphate + CTP + L-Glutamate (R00573, EC 6.3.4.2). Catalysed by CTP synthase: pyrG.
4) CTP <=> CDP. ATP + CDP <=> ADP + CTP (R00570, EC 2.7.4.6). Catalysed by nucleoside-diphosphate kinase: PSNIH2_03215.

## Reaction sequence 14
1) L-Valine <=> 3-Methyl-2-oxobutanoic acid. L-Valine + 2-Oxoglutarate <=> 3-Methyl-2-oxobutanoic acid + L-Glutamate (R01214, EC 2.6.1.42). Catalysed by branched-chain amino acid aminotransferase: PSNIH2_16680.
2) 3-Methyl-2-oxobutanoic acid => 2-Dehydropantoate. 5,10-Methylenetetrahydrofolate + 3-Methyl-2-oxobutanoic acid + H2O <=> Tetrahydrofolate + 2-Dehydropantoate (R01226, EC 2.1.2.11). Catalysed by 3-methyl-2-oxobutanoate hydroxymethyltransferase: panB (PSNIH2_14150).
3) 2-Dehydropantoate => (R)-Pantoate. (R)-Pantoate + NADP+ <=> 2-Dehydropantoate + NADPH + H+ (R02472, EC 1.1.1.169). Catalysed by 2-dehydropantoate 2-reductase: PSNIH2_12745.
4) New starting compound: L-Aspartate => beta-Alanine. L-Aspartate <=> beta-Alanine + CO2 (R00489, EC 4.1.1.11). Catalysed by aspartate 1-decarboxylase: PSNIH2_14160.
5) (R)-Pantoate + beta-Alanine => Pantothenate. ATP + (R)-Pantoate + beta-Alanine <=> AMP + Diphosphate + Pantothenate (R02473, EC 6.3.2.1). Catalysed by pantoate--beta-alanine ligase: panC (PSNIH2_14155).

## Reaction sequence 15
1) Pantothenate => D-4'-Phosphopantothenate. ATP + Pantothenate <=> ADP + D-4'-Phosphopantothenate (R03018, EC 2.7.1.33). Catalysed by type I pantothenate kinase: PSNIH2_19380.
2) D-4'-Phosphopantothenate => (R)-4'-Phosphopantothenoyl-L-cysteine. CTP + D-4'-Phosphopantothenate + L-Cysteine <=> CMP + Diphosphate + (R)-4'-Phosphopantothenoyl-L-cysteine (R04231, EC 6.3.2.5). Catalysed by phosphopantothenoylcysteine decarboxylase / phosphopantothenate---cysteine ligase: PSNIH2_17110.
3) (R)-4'-Phosphopantothenoyl-L-cysteine => Pantetheine 4'-phosphate. (R)-4'-Phosphopantothenoyl-L-cysteine <=> Pantetheine 4'-phosphate + CO2 (R03269, EC 4.1.1.36). Catalysed by phosphopantothenoylcysteine decarboxylase / phosphopantothenate---cysteine ligase: PSNIH2_17110.
4) Pantetheine 4'-phosphate => Dephospho-CoA. ATP + Pantetheine 4'-phosphate <=> Diphosphate + Dephospho-CoA (R03035, EC 2.7.7.3). Catalysed by pantetheine-phosphate adenylyltransferase: coaD (PSNIH2_17085).
5) Dephospho-CoA => CoA. ATP + Dephospho-CoA <=> ADP + CoA (R00130, EC 2.7.1.24). Catalysed by dephospho-CoA kinase: coaE (PSNIH2_14375).

## Reaction sequence 16
1) Pimeloyl-[acyl-carrier protein] => 8-Amino-7-oxononanoate. Pimeloyl-[acyl-carrier protein] + L-Alanine <=> 8-Amino-7-oxononanoate + Acyl-carrier protein + CO2 (R10124, EC 2.3.1.47). Catalysed by 8-amino-7-oxononanoate synthase: PSNIH2_11770.
2) New starting compound: Pimeloyl-CoA => 8-Amino-7-oxononanoate. Pimeloyl-CoA + L-Alanine <=> 8-Amino-7-oxononanoate + CoA + CO2 (R03210, EC 2.3.1.47). Catalysed by 8-amino-7-oxononanoate synthase: PSNIH2_11770.
3) 8-Amino-7-oxononanoate => 7,8-Diaminononanoate. S-Adenosyl-L-methionine + 8-Amino-7-oxononanoate <=> S-Adenosyl-4-methylthio-2-oxobutanoate + 7,8-Diaminononanoate (R03231, EC 2.6.1.62). Catalysed by adenosylmethionine---8-amino-7-oxononanoate aminotransferase: PSNIH2_11780.
4) 7,8-Diaminononanoate => Dethiobiotin. ATP + 7,8-Diaminononanoate + CO2 <=> ADP + Orthophosphate + Dethiobiotin (R03182, EC 6.3.3.3). Catalysed by dethiobiotin synthetase: PSNIH2_08450, bioD (PSNIH2_11760).
5) Dethiobiotin => Biotin. Dethiobiotin + Sulfur donor + 2 S-Adenosyl-L-methionine + 2 e- + 2 H+ <=> Biotin + 2 L-Methionine + 2 5'-Deoxyadenosine (R01078, EC 2.8.1.6). Catalysed by biotin synthase: PSNIH2_11775.

## Reaction sequence 17
1) GTP => (8S)-3',8-Cyclo-7,8-dihydroguanosine 5'-triphosphate. GTP + S-Adenosyl-L-methionine + Reduced acceptor <=> (8S)-3',8-Cyclo-7,8-dihydroguanosine 5'-triphosphate + 5'-Deoxyadenosine + L-Methionine + Acceptor (R09394, EC 4.1.99.22). Catalysed by GTP 3',8-cyclase: moaA (PSNIH2_11740).
2) (8S)-3',8-Cyclo-7,8-dihydroguanosine 5'-triphosphate => Precursor Z. (8S)-3',8-Cyclo-7,8-dihydroguanosine 5'-triphosphate + H2O <=> Precursor Z + Diphosphate (R11372, EC 4.6.1.17). Catalysed by cyclic pyranopterin monophosphate synthase: moaC (PSNIH2_11730).
3) Precursor Z => Molybdopterin. Precursor Z + 2 Thiocarboxy-[sulfur-carrier protein] <=> Molybdopterin + 2 Sulfur-carrier protein (R09395, EC 2.8.1.12). Catalysed by molybdopterin synthase catalytic subunit: moaE (PSNIH2_11720).
4) Molybdopterin => Adenylated molybdopterin. ATP + Molybdopterin <=> Diphosphate + Adenylated molybdopterin (R09726, EC 2.7.7.75). Catalysed by molybdopterin adenylyltransferase: PSNIH2_11735; molybdopterin adenylyltransferase: mogA (PSNIH2_14730).
5) Adenylated molybdopterin => Molybdoenzyme molybdenum cofactor. Adenylated molybdopterin + Molybdate <=> Molybdoenzyme molybdenum cofactor + AMP + H2O (R09735, EC 2.10.1.1). Catalysed by molybdopterin molybdotransferase: PSNIH2_11350.

## Reaction sequence 18
1) IMP => N6-(1,2-Dicarboxyethyl)-AMP. GTP + IMP + L-Aspartate <=> GDP + Orthophosphate + N6-(1,2-Dicarboxyethyl)-AMP (R01135, EC 6.3.4.4). Catalysed by adenylosuccinate synthase: PSNIH2_00565.
2) N6-(1,2-Dicarboxyethyl)-AMP => AMP. N6-(1,2-Dicarboxyethyl)-AMP <=> Fumarate + AMP (R01083, EC 4.3.2.2). Catalysed by adenylosuccinate lyase: PSNIH2_10080.
3) AMP => ADP. ATP + AMP <=> 2 ADP (R00127, EC 2.7.4.3). Catalysed by adenylate kinase: adk (PSNIH2_12525).
4) ADP => ATP. ATP + NDP <=> ADP + Nucleoside triphosphate (R00331, EC 2.7.4.6). Catalysed by nucleoside-diphosphate kinase: PSNIH2_03215.

## Reaction sequence 19
1) Octanoyl-[acp] => [Lipoyl-carrier protein E2]-N6-octanoyl-L-lysine. Octanoyl-[acp] + Lipoyl-carrier protein E2 <=> [Lipoyl-carrier protein E2]-N6-octanoyl-L-lysine + Acyl-carrier protein (R12427, EC 2.3.1.181). Catalysed by lipoyl(octanoyl) transferase: PSNIH2_12315.
2) [Lipoyl-carrier protein E2]-N6-octanoyl-L-lysine => Enzyme N6-(dihydrolipoyl)lysine. [Lipoyl-carrier protein E2]-N6-octanoyl-L-lysine + [Fe-S] cluster scaffold protein carrying a [4Fe-4S]2+ cluster + 2 S-Adenosyl-L-methionine + 2 Reduced [2Fe-2S] ferredoxin + 8 H+ <=> Enzyme N6-(dihydrolipoyl)lysine + [Fe-S] cluster scaffold protein + 2 Hydrogen sulfide + 4 Fe2+ + 2 L-Methionine + 2 5'-Deoxyadenosine + 2 Oxidized [2Fe-2S] ferredoxin (R12423, EC 2.8.1.8). Catalysed by lipoyl synthase: PSNIH2_12320.
3) From the substrate of step 1: Octanoyl-[acp] => [Glycine cleavage system H]-N6-octanoyl-L-lysine. Octanoyl-[acp] + Glycine cleavage system H <=> [Glycine cleavage system H]-N6-octanoyl-L-lysine + Acyl-carrier protein (R12428, EC 2.3.1.181). Catalysed by lipoyl(octanoyl) transferase: PSNIH2_12315.
4) [Glycine cleavage system H]-N6-octanoyl-L-lysine => Dihydrolipoylprotein. [Glycine cleavage system H]-N6-octanoyl-L-lysine + [Fe-S] cluster scaffold protein carrying a [4Fe-4S]2+ cluster + 2 S-Adenosyl-L-methionine + 2 Reduced [2Fe-2S] ferredoxin + 8 H+ <=> Dihydrolipoylprotein + [Fe-S] cluster scaffold protein + 2 Hydrogen sulfide + 4 Fe2+ + 2 L-Methionine + 2 5'-Deoxyadenosine + 2 Oxidized [2Fe-2S] ferredoxin (R12424, EC 2.8.1.8). Catalysed by lipoyl synthase: PSNIH2_12320.

## Reaction sequence 20
1) L-Glutamate => gamma-L-Glutamyl-L-cysteine. ATP + L-Glutamate + L-Cysteine <=> ADP + Orthophosphate + gamma-L-Glutamyl-L-cysteine (R00894, EC 6.3.2.2). Catalysed by glutamate---cysteine ligase: PSNIH2_02585.
2) gamma-L-Glutamyl-L-cysteine => Glutathione. ATP + gamma-L-Glutamyl-L-cysteine + Glycine <=> ADP + Orthophosphate + Glutathione (R00497, EC 6.3.2.3). Catalysed by glutathione synthase: PSNIH2_01695.

## Reaction sequence 21 (genes listed for only part of it)
1) Tetrahydrofolate => 5,10-Methylenetetrahydrofolate. 5,10-Methylenetetrahydrofolate + Glycine + H2O <=> Tetrahydrofolate + L-Serine (R00945, EC 2.1.2.1). Catalysed by glycine hydroxymethyltransferase: PSNIH2_03115.
2) 5,10-Methylenetetrahydrofolate <=> 5,10-Methenyltetrahydrofolate. 5,10-Methylenetetrahydrofolate + NADP+ <=> 5,10-Methenyltetrahydrofolate + NADPH (R01220, EC 1.5.1.5). Catalysed by methylenetetrahydrofolate dehydrogenase (NADP+) / methenyltetrahydrofolate cyclohydrolase: PSNIH2_12395.
3) 5,10-Methenyltetrahydrofolate <=> 10-Formyltetrahydrofolate. 5,10-Methenyltetrahydrofolate + H2O <=> 10-Formyltetrahydrofolate + H+ (R01655, EC 3.5.4.9). Catalysed by methylenetetrahydrofolate dehydrogenase (NADP+) / methenyltetrahydrofolate cyclohydrolase: PSNIH2_12395.
4) 10-Formyltetrahydrofolate => Tetrahydrofolate. Reaction R00943. No gene is listed for this step.

## Further reactions
* Hydrogenobyrinate a,c diamide => Cob(II)yrinate a,c diamide. Hydrogenobyrinate a,c diamide + Cobalt ion + ATP + H2O <=> Cob(II)yrinate a,c diamide + Orthophosphate + ADP + H+ (R05227, EC 6.6.1.2). Catalysed by cobaltochelatase CobS: PSNIH2_20925, PSNIH2_22755.
* Cob(II)yrinate a,c diamide => Adenosyl cobyrinate a,c diamide. 2 ATP + 2 Cob(II)yrinate a,c diamide + [Reduced NADPH---hemoprotein reductase] <=> 2 Triphosphate + 2 Adenosyl cobyrinate a,c diamide + [Oxidized NADPH---hemoprotein reductase] (R12184, EC 2.5.1.17). Catalysed by cob(I)alamin adenosyltransferase: PSNIH2_07555.
* Coproporphyrin III => Fe-coproporphyrin III. Fe-coproporphyrin III + 2 H+ <=> Coproporphyrin III + Fe2+ (R11329, EC 4.99.1.9). Catalysed by protoporphyrin/coproporphyrin ferrochelatase: PSNIH2_12520.
* D-Fructose 6-phosphate => D-Mannose 6-phosphate. D-Mannose 6-phosphate <=> D-Fructose 6-phosphate (R00772, EC 5.3.1.8). Catalysed by mannose-6-phosphate isomerase: PSNIH2_05530, PSNIH2_08480.
* D-Glucose 1-phosphate => UDP-glucose. UTP + D-Glucose 1-phosphate <=> Diphosphate + UDP-glucose (R00289, EC 2.7.7.9). Catalysed by UTP--glucose-1-phosphate uridylyltransferase: PSNIH2_05125, PSNIH2_07390.
* UDP-glucose => UDP-glucuronate. UDP-glucose + H2O + 2 NAD+ <=> UDP-glucuronate + 2 NADH + 2 H+ (R00286, EC 1.1.1.22). Catalysed by UDPglucose 6-dehydrogenase: PSNIH2_07395.
* Thiamin monophosphate => Thiamine. Thiamin monophosphate + H2O <=> Thiamine + Orthophosphate (R02135, EC 3.1.3.1). Catalysed by alkaline phosphatase: PSNIH2_06085.
* 8-Amino-7-(carboxyamino)nonanoate => Dethiobiotin. 8-Amino-7-(carboxyamino)nonanoate + ATP <=> Dethiobiotin + ADP + Orthophosphate (R12934, EC 6.3.3.3). Catalysed by dethiobiotin synthetase: PSNIH2_08450, bioD.
* Chorismate => 4-Amino-4-deoxychorismate. Chorismate + L-Glutamine <=> 4-Amino-4-deoxychorismate + L-Glutamate (R01716, EC 2.6.1.85). Catalysed by para-aminobenzoate synthetase component II: PSNIH2_18985; para-aminobenzoate synthetase component I: pabB (PSNIH2_07155).
* 4-Amino-4-deoxychorismate => 4-Aminobenzoate. 4-Amino-4-deoxychorismate <=> 4-Aminobenzoate + Pyruvate (R05553, EC 4.1.3.38). Catalysed by 4-amino-4-deoxychorismate lyase: PSNIH2_10255.
* Phylloquinone => Phylloquinol. Phylloquinone + NADH + H+ <=> Phylloquinol + NAD+ (R03816, EC 1.6.5.2). Catalysed by NAD(P)H dehydrogenase (quinone): PSNIH2_05770; NAD(P)H dehydrogenase (quinone): PSNIH2_10745; NAD(P)H dehydrogenase (quinone): PSNIH2_09515.
* Heme => Heme O. Heme + H2O + trans,trans-Farnesyl diphosphate <=> Heme O + Diphosphate (R07411, EC 2.5.1.141). Catalysed by heme o synthase: PSNIH2_12730.
* GTP => 7,8-Dihydroneopterin 3'-triphosphate. GTP + H2O <=> 7,8-Dihydroneopterin 3'-triphosphate + Formate (R00424, EC 3.5.4.16). Catalysed by GTP cyclohydrolase IA: folE.
* 7,8-Dihydroneopterin 3'-triphosphate => 6-Pyruvoyltetrahydropterin. 7,8-Dihydroneopterin 3'-triphosphate <=> 6-Pyruvoyltetrahydropterin + Triphosphate (R04286, EC 4.2.3.12). Catalysed by 6-pyruvoyltetrahydropterin/6-carboxytetrahydropterin synthase: PSNIH2_02385.
* 4-Methyl-5-(2-phosphooxyethyl)thiazole + 4-Amino-5-hydroxymethyl-2-methylpyrimidine diphosphate => Thiamin monophosphate. 4-Amino-5-hydroxymethyl-2-methylpyrimidine diphosphate + 4-Methyl-5-(2-phosphooxyethyl)thiazole <=> Diphosphate + Thiamin monophosphate (R03223, EC 2.5.1.3). Catalysed by thiamine-phosphate pyrophosphorylase: PSNIH2_19475.
* Menaquinone => Menaquinol. Menaquinone + H+ + NADH <=> Menaquinol + NAD+ (R02964, EC 1.6.5.2). Catalysed by NAD(P)H dehydrogenase (quinone): PSNIH2_05770; NAD(P)H dehydrogenase (quinone): PSNIH2_10745; NAD(P)H dehydrogenase (quinone): PSNIH2_09515.
* NAD+ => NADP+. ATP + NAD+ <=> ADP + NADP+ (R00104, EC 2.7.1.23). Catalysed by NAD+ kinase: ppnK (PSNIH2_02965).
* Dihydrofolate <=> Folate. Dihydrofolate + NAD+ <=> Folate + NADH + H+ (R02235, EC 1.5.1.3). Catalysed by dihydrofolate reductase: folA.
* Folate => Tetrahydrofolate. Tetrahydrofolate + 2 NAD+ <=> Folate + 2 NADH + 2 H+ (R00937, EC 1.5.1.3). Catalysed by dihydrofolate reductase: folA.
* Tetrahydrofolate <=> THF-L-glutamate. ATP + Tetrahydrofolate + L-Glutamate <=> ADP + Orthophosphate + THF-L-glutamate (R00942, EC 6.3.2.17). Catalysed by dihydrofolate synthase / folylpolyglutamate synthase: PSNIH2_04130.
* Folate => Tetrahydrofolate. Tetrahydrofolate + 2 NADP+ <=> Folate + 2 NADPH + 2 H+ (R00940, EC 1.5.1.3). Catalysed by dihydrofolate reductase: folA.
* Dihydrofolate <=> Folate. Dihydrofolate + NADP+ <=> Folate + NADPH + H+ (R02236, EC 1.5.1.3). Catalysed by dihydrofolate reductase: folA.
* UDP-glucuronate <=> UDP-D-galacturonate (R01385, EC 5.1.3.6). Catalysed by UDP-glucuronate 4-epimerase: PSNIH2_07400.
* 4-Amino-5-hydroxymethyl-2-methylpyrimidine => 4-Amino-2-methyl-5-(phosphooxymethyl)pyrimidine. ATP + 4-Amino-5-hydroxymethyl-2-methylpyrimidine <=> ADP + 4-Amino-2-methyl-5-(phosphooxymethyl)pyrimidine (R03471, EC 2.7.1.49). Catalysed by hydroxymethylpyrimidine/phosphomethylpyrimidine kinase: PSNIH2_04940.
* 5-(2-Hydroxyethyl)-4-methylthiazole => 4-Methyl-5-(2-phosphooxyethyl)thiazole. ATP + 5-(2-Hydroxyethyl)-4-methylthiazole <=> ADP + 4-Methyl-5-(2-phosphooxyethyl)thiazole (R04448, EC 2.7.1.50). Catalysed by hydroxyethylthiazole kinase: PSNIH2_04935.
* Enzyme N6-(dihydrolipoyl)lysine <=> Enzyme N6-(lipoyl)lysine. Enzyme N6-(dihydrolipoyl)lysine + NAD+ <=> Enzyme N6-(lipoyl)lysine + NADH + H+ (R07618, EC 1.8.1.4). Catalysed by dihydrolipoyl dehydrogenase: PSNIH2_14305.
* Pyridoxal <=> Pyridoxal phosphate. ATP + Pyridoxal <=> ADP + Pyridoxal phosphate (R00174, EC 2.7.1.35). Catalysed by pyridoxine kinase: PSNIH2_08630.
* L-Methionine => S-Adenosyl-L-methionine. Orthophosphate + Diphosphate + S-Adenosyl-L-methionine <=> ATP + L-Methionine + H2O (R00177, EC 2.5.1.6). Catalysed by S-adenosylmethionine synthetase: PSNIH2_01720.
* Nicotinamide => Nicotinate. Nicotinamide + H2O <=> Nicotinate + Ammonia (R01268, EC 3.5.1.19). Catalysed by nicotinamidase/pyrazinamidase: PSNIH2_07320.
* Nicotinate => Nicotinate D-ribonucleotide. Nicotinate D-ribonucleotide + Diphosphate + ADP + Orthophosphate <=> Nicotinate + 5-Phospho-alpha-D-ribose 1-diphosphate + ATP + H2O + H+ (R01724, EC 6.3.4.21). Catalysed by nicotinate phosphoribosyltransferase: PSNIH2_10930.
* Cob(I)alamin => Cobamide coenzyme. ATP + Cob(I)alamin <=> Triphosphate + Cobamide coenzyme (R01492, EC 2.5.1.17). Catalysed by cob(I)alamin adenosyltransferase: PSNIH2_07555.
* Pyridoxine <=> Pyridoxine phosphate. ATP + Pyridoxine <=> ADP + Pyridoxine phosphate (R01909, EC 2.7.1.35). Catalysed by pyridoxine kinase: PSNIH2_08630.
* L-Cysteine => [Enzyme]-S-sulfanylcysteine. [Enzyme]-cysteine + L-Cysteine <=> [Enzyme]-S-sulfanylcysteine + L-Alanine (R07460, EC 2.8.1.7). Catalysed by cysteine desulfurase: PSNIH2_03155.
* 7,8-Dihydrobiopterin => Tetrahydrobiopterin. Tetrahydrobiopterin + NADP+ <=> 7,8-Dihydrobiopterin + NADPH + H+ (R11765, EC 1.5.1.3). Catalysed by dihydrofolate reductase: folA.
* THF-polyglutamate <=> THF-polyglutamate. ATP + THF-polyglutamate(n) + L-Glutamate <=> ADP + Orthophosphate + THF-polyglutamate(n+1) (R04241, EC 6.3.2.17). Catalysed by dihydrofolate synthase / folylpolyglutamate synthase: PSNIH2_04130.

## Other genes on the map
* PSNIH2_15780: hypothetical protein [K24843]

The pathway described above: Biosynthesis of cofactors - Pantoea sp. PSNIH2
KEGG pathway panp01240

## Modules complete in this genome
* Riboflavin biosynthesis, plants and bacteria, GTP => riboflavin/FMN/FAD (M00125)
* Tetrahydrofolate biosynthesis, GTP => THF (M00126)
* Thiamine biosynthesis, prokaryotes, AIR (+ DXP/tyrosine) => TMP/TPP (M00127)
* Adenine ribonucleotide biosynthesis, IMP => ADP,ATP (M00049)
* De novo pyrimidine biosynthesis, glutamine (+ PRPP) => UMP (M00051)
* Pyrimidine ribonucleotide biosynthesis, UMP => UDP/UTP,CDP/CTP (M00052)
* NAD biosynthesis, aspartate => quinolinate => NAD (M00115)
* Menaquinone biosynthesis, chorismate (+ polyprenyl-PP) => menaquinol (M00116)
* Ubiquinone biosynthesis, prokaryotes, chorismate (+ polyprenyl-PP) => ubiquinol (M00117)
* Glutathione biosynthesis, glutamate => glutathione (M00118)
* Pantothenate biosynthesis, valine/L-aspartate => pantothenate (M00119)
* Coenzyme A biosynthesis, pantothenate => CoA (M00120)
* Heme biosynthesis, plants and bacteria, glutamate => heme (M00121)
* Biotin biosynthesis, pimeloyl-ACP/CoA => biotin (M00123)
* Pyridoxal phosphate biosynthesis, erythrose-4P => pyridoxal-P (M00124)
* Pimeloyl-ACP biosynthesis, BioC-BioH pathway, malonyl-ACP => pimeloyl-ACP (M00572)
* Siroheme biosynthesis, glutamyl-tRNA => siroheme (M00846)
* Lipoic acid biosynthesis, plants and bacteria, octanoyl-ACP => dihydrolipoyl-E2/H (M00881)
* Molybdenum cofactor biosynthesis, GTP => molybdenum cofactor (M00880)
* Ubiquinone biosynthesis, O2-independent, prokaryotes, chorismate (+ polyprenyl-PP) => ubiquinol (M00989)
